Anaplerotic Reactions in an organism or community that the file does not name
Subsystem of SRR9222181.asm1 (Gibbons-Lab/2021_microbiome_course_data), a genome-scale metabolic model of an organism or community that the file does not name. It holds 5 reactions and 6 genes.
The model file names no subsystems; reactions are grouped by the subsystem or pathway that their identifiers have in BiGG, VMH, KEGG or MetaCyc, so a group may be only a fragment of its pathway.

- L-Malate + NAD+ -> CO2 + NADH + Pyruvate in the cytosol. Malic enzyme (NAD) (EC 1.1.1.38, 1.1.1.39), encoded by k141_377_1 or k141_493_34.
- L-Malate + NADP+ -> CO2 + NADPH + Pyruvate in the cytosol. Malic enzyme (NADP) (EC 1.1.1.40), encoded by k141_377_1 or k141_493_34.
- H2O + Diphosphate -> H+ + 2 Phosphate in the cytosol. Inorganic diphosphatase (EC 3.6.1.1), encoded by k141_129_14 or k141_328_23 or k141_7_38.
- H2O + Inorganic triphosphate -> H+ + Phosphate + Diphosphate in the cytosol. Inorganic triphosphatase (EC 3.6.1.25), encoded by k141_328_23 or k141_7_38.
- ATP + Oxaloacetate -> ADP + CO2 + Phosphoenolpyruvate in the cytosol. Phosphoenolpyruvate carboxykinase (EC 4.1.1.49), encoded by k141_743_14.